One subsystem of Path2Models BMID000000142535, a genome-scale metabolic model of Chlamydia trachomatis E/SW3: 1 reaction and 1 gene.
The model assigns no subsystems; reactions are grouped by the KEGG pathway of their KEGG reaction, so a group may be only a fragment of its pathway. Arrows are two-way because the pipeline did not curate directions.

1. D-alanine:D-alanine ligase (ADP-forming), EC 6.3.2.4
   H(+) + D-alanyl-D-alanine + ADP + phosphate ⇌ 2 D-alanine zwitterion + ATP  (intracellular)
   Genes: MetaCyc_GJU4_811_MONOMER

Subsystem: D-Alanine metabolism